Cardiolipin Biosynthesis CL(14:0/14:1(11Z)/15:0/25:1(11Z)) (PW008311)

Organism: Saccharomyces cerevisiae S288C
Source: YMDB

Reactions of these enzymes among the pathway's metabolites:
1. PA(14:0/14:1(11Z)) + Hydrogen Ion + Cytidine triphosphate => Pyrophosphate + CDP-DG(14:0/14:1(11Z)); enzyme: Phosphatidate cytidylyltransferase (CDS1), Phosphatidate cytidylyltransferase, mitochondrial (TAM41)
2. CDP-DG(14:0/14:1(11Z)) + Glycerol 3-phosphate => PGP(16:0/16:0) + Hydrogen Ion + Cytidine monophosphate; enzyme: CDP-diacylglycerol--glycerol-3-phosphate 3-phosphatidyltransferase (PGS1)
3. PGP(16:0/16:0) + water => phosphate + PG(16:0/16:0); enzyme: Phosphatidylglycerophosphatase GEP4, mitochondrial (GEP4)
4. PG(16:0/16:0) + CDP-DG(15:0/25:1(11Z)) => Cytidine monophosphate + Hydrogen Ion + CL(14:0/14:1(11Z)/15:0/25:1(11Z)); enzyme: Cardiolipin synthase (CRD1)
5. CL(14:0/14:1(11Z)/15:0/25:1(11Z)) => 1-MLCL(0:0/16:0/16:0/16:0); enzyme: Cld1p (N1P9W4)
6. 2-MLCL(16:0/16:0/16:0/0:0) => CL(14:0/14:1(11Z)/15:0/25:1(11Z)); enzyme: Taz1p (N1NWI7)

Proteins:
Probable 1-acyl-sn-glycerol-3-phosphate acyltransferase (SLC1, YDL052C, P33333); Glycerol-3-phosphate O-acyltransferase 1 (GPT1, YBL011W, P32784); Glycerol-3-phosphate O-acyltransferase 2 (GPT2, YKR067W, P36148); Lysophospholipid acyltransferase (ALE1, YOR175C, Q08548); CDP-diacylglycerol--glycerol-3-phosphate 3-phosphatidyltransferase (PGS1, YCL004W, P25578); Phosphatidate cytidylyltransferase (CDS1, YBR029C, P38221); Cardiolipin synthase (CRD1, YDL142C, Q07560); Lipase 5 (TGL5, YOR081C, Q12043); Lipase 4 (TGL4, YKR089C, P36165); Phosphatidylglycerophosphatase GEP4, mitochondrial (GEP4, YHR100C, P38812); Taz1p (N1NWI7); Cld1p (N1P9W4); Mitochondrial distribution and morphology protein 35 (MDM35, YKL053C-A, O60200); Mitochondrial distribution and morphology protein 10 (MDM10, YAL010C, P18409); Maintenance of mitochondrial morphology protein 1 (MMM1, YLL006W, P41800); Mitochondrial distribution and morphology protein 34 (MDM34, YGL219C, P53083); Phosphatidate cytidylyltransferase, mitochondrial (TAM41, YGR046W, P53230); Protein UPS1, mitochondrial (UPS1, YLR193C, Q05776); Lysophosphatidic acid:oleoyl-CoA acyltransferase 1 (LOA1, YPR139C, Q06508); Mitochondrial distribution and morphology protein 12 (MDM12, YOL009C, Q92328)

Metabolites:
Coenzyme A; Glycerol 3-phosphate; Pyrophosphate; LPA(16:0/0:0); Cytidine triphosphate; Palmityl-CoA; Dihydroxyacetone phosphate; Cytidine monophosphate; NADPH; NADP; hexadec-2-enoyl-CoA; palmitoyl-CoA; hydron; water; phosphate; PA(16:0/16:1(9Z)); CL(14:0/14:1(11Z)/15:0/25:1(11Z)); 1-MLCL(0:0/16:0/16:0/16:0); 2-MLCL(16:0/16:0/16:0/0:0); CDP-DG(14:0/14:1(11Z)); CDP-DG(15:0/25:1(11Z)); PA(14:0/14:1(11Z)); PGP(16:0/16:0); PG(16:0/16:0); Glycerone phosphate